Aflatoxin biosynthesis in Corynebacterium pseudotuberculosis (strain FRC41)
Subsystem of Path2Models BMID000000140780, a genome-scale metabolic model of Corynebacterium pseudotuberculosis (strain FRC41). It holds 1 reaction and 2 genes.
The model assigns no subsystems; reactions are grouped by the KEGG pathway of their KEGG reaction, so a group may be only a fragment of its pathway. Arrows are two-way because the pipeline did not curate directions.

1. Acetyl-CoA:carbon-dioxide ligase (ADP-forming) (MNXR358_i), EC 6.4.1.2
   H(+) + malonyl-CoA(5-) + ADP + phosphate <=> acetyl-CoA(4-) + ATP + bicarbonate  (intracellular)
   Genes: cpfrc_00609 or cpfrc_00481